drosopterin and aurodrosopterin biosynthesis in an organism or community that the file does not name
Subsystem of L_lactis_3A (DriesClose/Validation-PaRMMoSaHN), a genome-scale metabolic model of an organism or community that the file does not name. It holds 5 reactions and 1 gene.

- H2O + GTP -> 2 H+ + Formate + 7,8-Dihydroneopterin 3'-triphosphate in the cytosol. GTP 7,8-8,9-dihydrolase (EC 3.5.4.16), encoded by EABAIN_06155. KEGG R00424; MetaNetX MNXR100453.
- H2O + Formamidopyrimidine nucleoside triphosphate <-> H+ + Formate + 2,5-Diaminopyrimidine nucleoside triphosphate in the cytosol. formamidopyrimidine nucleoside triphosphate amidohydrolase (EC 3.5.4.16), encoded by EABAIN_06155. MetaNetX MNXR105382.
- 2,5-Diaminopyrimidine nucleoside triphosphate <-> 2,5-Diamino-6-(5'-triphosphoryl-3',4'-trihydroxy-2'-oxopentyl)- amino-4-oxopyrimidine in the cytosol. 2,5-Diaminopyrimidine nucleoside triphosphate mutase (EC 3.5.4.16), encoded by EABAIN_06155. KEGG R05048; MetaNetX MNXR105383.
- 2,5-Diamino-6-(5'-triphosphoryl-3',4'-trihydroxy-2'-oxopentyl)- amino-4-oxopyrimidine -> H2O + 7,8-Dihydroneopterin 3'-triphosphate in the cytosol. 2-Amino-4-hydroxy-6-(erythro-1,2,3-trihydroxypropyl) dihydropteridine triphosphate hydrolase (EC 3.5.4.16), encoded by EABAIN_06155. KEGG R04639; MetaNetX MNXR105370.
- H2O + GTP -> H+ + Formamidopyrimidine nucleoside triphosphate in the cytosol. GTP 8,9-hydrolase (EC 3.5.4.16), encoded by EABAIN_06155. MetaNetX MNXR105308.